De Novo Triacylglycerol Biosynthesis TG(22:0/22:4(7Z,10Z,13Z,16Z)/22:4(7Z,10Z,13Z,16Z)) (SMP0077010, PW078026)

Organism: Bos taurus
Category: Metabolic
Propagated by homology from PW020785

Description:
A triglyceride (TG, triacylglycerol, TAG, or triacylglyceride) is an ester derived from glycerol and three fatty acids. Triglycerides are the main constituents of body fat in humans and other animals, as well as vegetable fat. They are also present in the blood to enable the bidirectional transference of adipose fat and blood glucose from the liver, and are a major component of human skin oils (Wikipedia). De novo biosynthesis of triglycerides is also known as the phosphatidic acid pathway, and it is mainly associated with the liver and adipose tissue. All membrane-localized enzymes are coloured dark green in the image. First, dihydroxyacetone phosphate (or glycerone phosphate) from glycolysis is used by the cytosolic enzyme glycerol-3-phosphate dehydrogenase [NAD(+)] to synthesize sn-glycerol 3-phosphate. Second, the mitochondrial outer membrane enzyme glycerol-3-phosphate acyltransferase esterifies an acyl-group to the sn-1 position of sn-glycerol 3-phosphate to form 1-acyl-sn-glycerol 3-phosphate (lysophosphatidic acid or LPA). The next three steps are localized to the endoplasmic reticulum membrane. The enzyme 1-acyl-sn-glycerol-3-phosphate acyltransferase converts LPA into phosphatidic acid (1,2-diacyl-sn-glycerol 3-phosphate) by esterifying an acyl-group to the sn-2 position of the glycerol backbone. Next, magnesium-dependent phosphatidate phosphatase catalyzes the conversion of phosphatidic acid into diacylglycerol. Last, the enzyme diacylglycerol O-acyltransferase synthesizes triacylglycerol from diacylglycerol and a fatty acyl-CoA.

Proteins:
Glycerol-3-phosphate dehydrogenase [NAD(+)], cytoplasmic (GPD1, Q5EA88); Dihydroxyacetone phosphate acyltransferase (GNPAT, A4IF87); Lipin 1 (LPIN1, E1BPE8); Diacylglycerol O-acyltransferase 1 (DGAT1, Q8MK44); 1-acyl-sn-glycerol-3-phosphate acyltransferase alpha (AGPAT1, Q95JH2)

Metabolites:
Adrenoyl-CoA; Coenzyme A; DG(22:0/22:4(7Z,10Z,13Z,16Z)/0:0); Dihydroxyacetone phosphate; Docosanoyl-CoA; Glycerol 3-phosphate; Hydrogen Ion; LPA(22:0/0:0); NAD; NADH; PA(22:0/22:4(7Z,10Z,13Z,16Z)); Phosphate; TG(22:0/22:4(7Z,10Z,13Z,16Z)/22:4(7Z,10Z,13Z,16Z)); Water

Steps:
1. NADH + Dihydroxyacetone phosphate + Hydrogen Ion => NAD + Glycerol 3-phosphate; enzyme: Glycerol-3-phosphate dehydrogenase [NAD(+)], cytoplasmic (GPD1)
2. Docosanoyl-CoA + Glycerol 3-phosphate => Coenzyme A + LPA(22:0/0:0); enzyme: Dihydroxyacetone phosphate acyltransferase (GNPAT)
3. Transport: LPA(22:0/0:0) [Mitochondrial Outer Membrane] => LPA(22:0/0:0) [Endoplasmic Reticulum Membrane]
4. LPA(22:0/0:0) + Adrenoyl-CoA => Coenzyme A + PA(22:0/22:4(7Z,10Z,13Z,16Z)); enzyme: 1-acyl-sn-glycerol-3-phosphate acyltransferase alpha (AGPAT1)
5. Water + PA(22:0/22:4(7Z,10Z,13Z,16Z)) => DG(22:0/22:4(7Z,10Z,13Z,16Z)/0:0) + Phosphate; enzyme: Lipin 1 (LPIN1)
6. DG(22:0/22:4(7Z,10Z,13Z,16Z)/0:0) + Adrenoyl-CoA => TG(22:0/22:4(7Z,10Z,13Z,16Z)/22:4(7Z,10Z,13Z,16Z)) + Coenzyme A; enzyme: Diacylglycerol O-acyltransferase 1 (DGAT1)

Linked pathways:
Glycolysis via Dihydroxyacetone phosphate

References:
PMID 8944226